Phenylalanine metabolism in Yarrowia lipolytica CLIB122
Subsystem of blankName (SysBioChalmers/Yarrowia_Multifactor), a genome-scale metabolic model of Yarrowia lipolytica CLIB122. It holds 3 reactions and 3 genes.

1. phenylpyruvate decarboxylase (854_EXP_1)
   H+_p+1 + keto-phenylpyruvate + 2.31181 prot_Q6C9L5 → CO2 + phenylacetaldehyde  (cytoplasm)
   Genes: YALI0D10131g

2. phenylpyruvate decarboxylase (854_EXP_2)
   H+_p+1 + keto-phenylpyruvate + 0.751488 prot_Q6CDI5 → CO2 + phenylacetaldehyde  (cytoplasm)
   Genes: YALI0C00253g

3. phenylpyruvate decarboxylase (854_EXP_3)
   H+_p+1 + keto-phenylpyruvate + 0.568794 prot_Q6CA04 → CO2 + phenylacetaldehyde  (cytoplasm)
   Genes: YALI0D06930g

Genes: YALI0D10131g, YALI0C00253g, YALI0D06930g